Glycerophospholipid metabolism in Saccharomyces cerevisiae (part 1 of 4)
Subsystem of Saccharomyces_cerevisiae (Yeast-Species-GEMs, yeastGEM), a genome-scale metabolic model of Saccharomyces cerevisiae. It holds 572 reactions and 41 genes.

reaction | equation | compartment | EC | gene rule | PMID
ethanolamine kinase | ATP + ethanolamine → ADP + H+ + O-phosphoethanolamine | cytoplasm | 2.7.1.32, 2.7.1.82 | EKI1 or CKI1 | -
phosphoethanolamine cytidyltransferase | CTP + H+ + O-phosphoethanolamine → CDP-ethanolamine + diphosphate | cytoplasm | 2.7.7.14 | ECT1 | -
glycerol-3-phosphate dehydrogenase (NAD) | dihydroxyacetone phosphate + H+ + NADH → glycerol 3-phosphate + NAD | cytoplasm | 1.1.1.8 | GPD1 or GPD2 | -
glycerophosphodiester phosphodiesterase (glycerophosphocholine) | H2O + sn-glycero-3-phosphocholine → choline + glycerol 3-phosphate + H+ | cytoplasm | 3.1.4.46 | GDE1 | -
choline kinase | ATP + choline → ADP + choline phosphate + H+ | cytoplasm | 2.7.1.32 | CKI1 | -
choline phosphate cytididyltransferase | choline phosphate + CTP + H+ → CDP-choline + diphosphate | cytoplasm | 2.7.7.15 | PCT1 | -
glycerol-3-phosphate acyltransferase (16:0), ER membrane | palmitoyl-CoA + glycerol 3-phosphate → coenzyme A + 1-acyl-sn-glycerol 3-phosphate (16:0) | endoplasmic reticulum membrane | 2.3.1.15, 2.3.1.42 | SCT1 or GPT2 | -
1-acyl-sn-glycerol-3-phosphate acyltransferase (1-16:0, 2-16:1), ER membrane | palmitoleoyl-CoA(4-) + 1-acyl-sn-glycerol 3-phosphate (16:0) → coenzyme A + phosphatidate (1-16:0, 2-16:1) | endoplasmic reticulum membrane | 2.3.1.23, 2.3.1.51 | ALE1 | -
PA phosphatase (1-16:0, 2-16:1), ER membrane | H2O + phosphatidate (1-16:0, 2-16:1) → phosphate + diglyceride (1-16:0, 2-16:1) | endoplasmic reticulum membrane | 3.1.3.4 | PAH1 | -
DAG kinase (1-16:0, 2-16:1), ER membrane | diglyceride (1-16:0, 2-16:1) + CTP → H+ + phosphatidate (1-16:0, 2-16:1) + CDP | endoplasmic reticulum membrane | 2.7.1.174 | DGK1 | -
CDP-diacylglycerol synthase (1-16:0, 2-16:1), ER membrane | H+ + phosphatidate (1-16:0, 2-16:1) + CTP ⇌ diphosphate + CDP-diacylglycerol (1-16:0, 2-16:1) | endoplasmic reticulum membrane | 2.7.7.41 | CDS1 | -
PS synthase (1-16:0, 2-16:1), ER membrane | CDP-diacylglycerol (1-16:0, 2-16:1) + L-serine → H+ + CMP + phosphatidyl-L-serine (1-16:0, 2-16:1) | endoplasmic reticulum membrane | 2.7.8.8 | CHO1 | -
PI synthase (1-16:0, 2-16:1), ER membrane | CDP-diacylglycerol (1-16:0, 2-16:1) + myo-inositol → H+ + CMP + 1-phosphatidyl-1D-myo-inositol (1-16:0, 2-16:1) | endoplasmic reticulum membrane | 2.7.8.11 | PIS1 | -
ethanolaminephosphotransferase (1-16:0, 2-16:1), ER membrane | diglyceride (1-16:0, 2-16:1) + CDP-ethanolamine → H+ + CMP + phosphatidylethanolamine (1-16:0, 2-16:1) | endoplasmic reticulum membrane | 2.7.8.1, 2.7.8.2 | EPT1 | -
PE methyltransferase (1-16:0, 2-16:1), ER membrane | phosphatidylethanolamine (1-16:0, 2-16:1) + S-adenosyl-L-methionine → H+ + S-adenosyl-L-homocysteine + phosphatidyl-N-methylethanolamine (1-16:0, 2-16:1) | endoplasmic reticulum membrane | 2.1.1.17, 2.1.1.71 | CHO2 or OPI3 | -
phosphatidyl-N-methylethanolamine methyltransferase (1-16:0, 2-16:1), ER membrane | S-adenosyl-L-methionine + phosphatidyl-N-methylethanolamine (1-16:0, 2-16:1) → H+ + S-adenosyl-L-homocysteine + phosphatidyl-N,N-dimethylethanolamine (1-16:0, 2-16:1) | endoplasmic reticulum membrane | 2.1.1.17, 2.1.1.71 | OPI3 | -
phosphatidyl-N,N-dimethylethanolamine methyltransferase (1-16:0, 2-16:1), ER membrane | S-adenosyl-L-methionine + phosphatidyl-N,N-dimethylethanolamine (1-16:0, 2-16:1) → H+ + S-adenosyl-L-homocysteine + phosphatidylcholine (1-16:0, 2-16:1) | endoplasmic reticulum membrane | 2.1.1.17, 2.1.1.71 | OPI3 | -
PC phospholipase B (1-16:0, 2-16:1), ER membrane | H2O + phosphatidylcholine (1-16:0, 2-16:1) → H+ + palmitoleate + 1-acylglycerophosphocholine (16:0) | endoplasmic reticulum membrane | 3.1.1.5 | NTE1 | -
LPC phospholipase B (16:0), ER membrane | H2O + 1-acylglycerophosphocholine (16:0) → H+ + palmitate + sn-glycero-3-phosphocholine | endoplasmic reticulum membrane | 3.1.1.5 | NTE1 | -
cholinephosphotransferase (1-16:0, 2-16:1), ER membrane | diglyceride (1-16:0, 2-16:1) + CDP-choline → H+ + CMP + phosphatidylcholine (1-16:0, 2-16:1) | endoplasmic reticulum membrane | 2.7.8.1, 2.7.8.2 | EPT1 or CPT1 | -
1-acyl-sn-glycerol-3-phosphate acyltransferase (1-16:0, 2-18:1), ER membrane | oleoyl-CoA + 1-acyl-sn-glycerol 3-phosphate (16:0) → coenzyme A + phosphatidate (1-16:0, 2-18:1) | endoplasmic reticulum membrane | 2.3.1.23, 2.3.1.51 | SLC1 or ALE1 | -
PA phosphatase (1-16:0, 2-18:1), ER membrane | H2O + phosphatidate (1-16:0, 2-18:1) → phosphate + diglyceride (1-16:0, 2-18:1) | endoplasmic reticulum membrane | 3.1.3.4 | PAH1 | -
DAG kinase (1-16:0, 2-18:1), ER membrane | diglyceride (1-16:0, 2-18:1) + CTP → H+ + phosphatidate (1-16:0, 2-18:1) + CDP | endoplasmic reticulum membrane | 2.7.1.174 | DGK1 | -
CDP-diacylglycerol synthase (1-16:0, 2-18:1), ER membrane | H+ + phosphatidate (1-16:0, 2-18:1) + CTP ⇌ diphosphate + CDP-diacylglycerol (1-16:0, 2-18:1) | endoplasmic reticulum membrane | 2.7.7.41 | CDS1 | -
PS synthase (1-16:0, 2-18:1), ER membrane | CDP-diacylglycerol (1-16:0, 2-18:1) + L-serine → H+ + CMP + phosphatidyl-L-serine (1-16:0, 2-18:1) | endoplasmic reticulum membrane | 2.7.8.8 | CHO1 | -
PI synthase (1-16:0, 2-18:1), ER membrane | CDP-diacylglycerol (1-16:0, 2-18:1) + myo-inositol → H+ + CMP + 1-phosphatidyl-1D-myo-inositol (1-16:0, 2-18:1) | endoplasmic reticulum membrane | 2.7.8.11 | PIS1 | -
ethanolaminephosphotransferase (1-16:0, 2-18:1), ER membrane | diglyceride (1-16:0, 2-18:1) + CDP-ethanolamine → H+ + CMP + phosphatidylethanolamine (1-16:0, 2-18:1) | endoplasmic reticulum membrane | 2.7.8.1, 2.7.8.2 | EPT1 | -
PE methyltransferase (1-16:0, 2-18:1), ER membrane | S-adenosyl-L-methionine + phosphatidylethanolamine (1-16:0, 2-18:1) → H+ + S-adenosyl-L-homocysteine + phosphatidyl-N-methylethanolamine (1-16:0, 2-18:1) | endoplasmic reticulum membrane | 2.1.1.17, 2.1.1.71 | CHO2 or OPI3 | -
phosphatidyl-N-methylethanolamine methyltransferase (1-16:0, 2-18:1), ER membrane | S-adenosyl-L-methionine + phosphatidyl-N-methylethanolamine (1-16:0, 2-18:1) → H+ + S-adenosyl-L-homocysteine + phosphatidyl-N,N-dimethylethanolamine (1-16:0, 2-18:1) | endoplasmic reticulum membrane | 2.1.1.17, 2.1.1.71 | OPI3 | -
phosphatidyl-N,N-dimethylethanolamine methyltransferase (1-16:0, 2-18:1), ER membrane | S-adenosyl-L-methionine + phosphatidyl-N,N-dimethylethanolamine (1-16:0, 2-18:1) → H+ + S-adenosyl-L-homocysteine + phosphatidylcholine (1-16:0, 2-18:1) | endoplasmic reticulum membrane | 2.1.1.17, 2.1.1.71 | OPI3 | -
PC phospholipase B (1-16:0, 2-18:1), ER membrane | H2O + phosphatidylcholine (1-16:0, 2-18:1) → H+ + oleate + 1-acylglycerophosphocholine (16:0) | endoplasmic reticulum membrane | 3.1.1.5 | NTE1 | -
cholinephosphotransferase (1-16:0, 2-18:1), ER membrane | diglyceride (1-16:0, 2-18:1) + CDP-choline → H+ + CMP + phosphatidylcholine (1-16:0, 2-18:1) | endoplasmic reticulum membrane | 2.7.8.1, 2.7.8.2 | EPT1 or CPT1 | -
glycerol-3-phosphate acyltransferase (16:1), ER membrane | palmitoleoyl-CoA(4-) + glycerol 3-phosphate → coenzyme A + 1-acyl-sn-glycerol 3-phosphate (16:1) | endoplasmic reticulum membrane | 2.3.1.15, 2.3.1.42 | SCT1 or GPT2 | -
1-acyl-sn-glycerol-3-phosphate acyltransferase (1-16:1, 2-16:1), ER membrane | palmitoleoyl-CoA(4-) + 1-acyl-sn-glycerol 3-phosphate (16:1) → coenzyme A + phosphatidate (1-16:1, 2-16:1) | endoplasmic reticulum membrane | 2.3.1.23, 2.3.1.51 | ALE1 | -
PA phosphatase (1-16:1, 2-16:1), ER membrane | H2O + phosphatidate (1-16:1, 2-16:1) → phosphate + diglyceride (1-16:1, 2-16:1) | endoplasmic reticulum membrane | 3.1.3.4 | PAH1 | -
DAG kinase (1-16:1, 2-16:1), ER membrane | diglyceride (1-16:1, 2-16:1) + CTP → H+ + phosphatidate (1-16:1, 2-16:1) + CDP | endoplasmic reticulum membrane | 2.7.1.174 | DGK1 | -
CDP-diacylglycerol synthase (1-16:1, 2-16:1), ER membrane | H+ + phosphatidate (1-16:1, 2-16:1) + CTP ⇌ diphosphate + CDP-diacylglycerol (1-16:1, 2-16:1) | endoplasmic reticulum membrane | 2.7.7.41 | CDS1 | -
PS synthase (1-16:1, 2-16:1), ER membrane | CDP-diacylglycerol (1-16:1, 2-16:1) + L-serine → H+ + CMP + phosphatidyl-L-serine (1-16:1, 2-16:1) | endoplasmic reticulum membrane | 2.7.8.8 | CHO1 | -
PI synthase (1-16:1, 2-16:1), ER membrane | CDP-diacylglycerol (1-16:1, 2-16:1) + myo-inositol → H+ + CMP + 1-phosphatidyl-1D-myo-inositol (1-16:1, 2-16:1) | endoplasmic reticulum membrane | 2.7.8.11 | PIS1 | -
ethanolaminephosphotransferase (1-16:1, 2-16:1), ER membrane | diglyceride (1-16:1, 2-16:1) + CDP-ethanolamine → H+ + CMP + phosphatidylethanolamine (1-16:1, 2-16:1) | endoplasmic reticulum membrane | 2.7.8.1, 2.7.8.2 | EPT1 | -
PE methyltransferase (1-16:1, 2-16:1), ER membrane | S-adenosyl-L-methionine + phosphatidylethanolamine (1-16:1, 2-16:1) → H+ + S-adenosyl-L-homocysteine + phosphatidyl-N-methylethanolamine (1-16:1, 2-16:1) | endoplasmic reticulum membrane | 2.1.1.17, 2.1.1.71 | CHO2 or OPI3 | -
phosphatidyl-N-methylethanolamine methyltransferase (1-16:1, 2-16:1), ER membrane | S-adenosyl-L-methionine + phosphatidyl-N-methylethanolamine (1-16:1, 2-16:1) → H+ + S-adenosyl-L-homocysteine + phosphatidyl-N,N-dimethylethanolamine (1-16:1, 2-16:1) | endoplasmic reticulum membrane | 2.1.1.17, 2.1.1.71 | OPI3 | -
phosphatidyl-N,N-dimethylethanolamine methyltransferase (1-16:1, 2-16:1), ER membrane | S-adenosyl-L-methionine + phosphatidyl-N,N-dimethylethanolamine (1-16:1, 2-16:1) → H+ + S-adenosyl-L-homocysteine + phosphatidylcholine (1-16:1, 2-16:1) | endoplasmic reticulum membrane | 2.1.1.17, 2.1.1.71 | OPI3 | -
PC phospholipase B (1-16:1, 2-16:1), ER membrane | H2O + phosphatidylcholine (1-16:1, 2-16:1) → H+ + palmitoleate + 1-acylglycerophosphocholine (16:1) | endoplasmic reticulum membrane | 3.1.1.5 | NTE1 | -
LPC phospholipase B (16:1), ER membrane | H2O + 1-acylglycerophosphocholine (16:1) → H+ + palmitoleate + sn-glycero-3-phosphocholine | endoplasmic reticulum membrane | 3.1.1.5 | NTE1 | -
cholinephosphotransferase (1-16:1, 2-16:1), ER membrane | diglyceride (1-16:1, 2-16:1) + CDP-choline → H+ + CMP + phosphatidylcholine (1-16:1, 2-16:1) | endoplasmic reticulum membrane | 2.7.8.1, 2.7.8.2 | EPT1 or CPT1 | -
1-acyl-sn-glycerol-3-phosphate acyltransferase (1-16:1, 2-18:1), ER membrane | oleoyl-CoA + 1-acyl-sn-glycerol 3-phosphate (16:1) → coenzyme A + phosphatidate (1-16:1, 2-18:1) | endoplasmic reticulum membrane | 2.3.1.23, 2.3.1.51 | SLC1 or ALE1 | -
PA phosphatase (1-16:1, 2-18:1), ER membrane | H2O + phosphatidate (1-16:1, 2-18:1) → phosphate + diglyceride (1-16:1, 2-18:1) | endoplasmic reticulum membrane | 3.1.3.4 | PAH1 | -
DAG kinase (1-16:1, 2-18:1), ER membrane | diglyceride (1-16:1, 2-18:1) + CTP → H+ + phosphatidate (1-16:1, 2-18:1) + CDP | endoplasmic reticulum membrane | 2.7.1.174 | DGK1 | -
CDP-diacylglycerol synthase (1-16:1, 2-18:1), ER membrane | H+ + phosphatidate (1-16:1, 2-18:1) + CTP ⇌ diphosphate + CDP-diacylglycerol (1-16:1, 2-18:1) | endoplasmic reticulum membrane | 2.7.7.41 | CDS1 | -
PS synthase (1-16:1, 2-18:1), ER membrane | CDP-diacylglycerol (1-16:1, 2-18:1) + L-serine → H+ + CMP + phosphatidyl-L-serine (1-16:1, 2-18:1) | endoplasmic reticulum membrane | 2.7.8.8 | CHO1 | -
PI synthase (1-16:1, 2-18:1), ER membrane | CDP-diacylglycerol (1-16:1, 2-18:1) + myo-inositol → H+ + CMP + 1-phosphatidyl-1D-myo-inositol (1-16:1, 2-18:1) | endoplasmic reticulum membrane | 2.7.8.11 | PIS1 | -
ethanolaminephosphotransferase (1-16:1, 2-18:1), ER membrane | diglyceride (1-16:1, 2-18:1) + CDP-ethanolamine → H+ + CMP + phosphatidylethanolamine (1-16:1, 2-18:1) | endoplasmic reticulum membrane | 2.7.8.1, 2.7.8.2 | EPT1 | -
PE methyltransferase (1-16:1, 2-18:1), ER membrane | S-adenosyl-L-methionine + phosphatidylethanolamine (1-16:1, 2-18:1) → H+ + S-adenosyl-L-homocysteine + phosphatidyl-N-methylethanolamine (1-16:1, 2-18:1) | endoplasmic reticulum membrane | 2.1.1.17, 2.1.1.71 | CHO2 or OPI3 | -
phosphatidyl-N-methylethanolamine methyltransferase (1-16:1, 2-18:1), ER membrane | S-adenosyl-L-methionine + phosphatidyl-N-methylethanolamine (1-16:1, 2-18:1) → H+ + S-adenosyl-L-homocysteine + phosphatidyl-N,N-dimethylethanolamine (1-16:1, 2-18:1) | endoplasmic reticulum membrane | 2.1.1.17, 2.1.1.71 | OPI3 | -
phosphatidyl-N,N-dimethylethanolamine methyltransferase (1-16:1, 2-18:1), ER membrane | S-adenosyl-L-methionine + phosphatidyl-N,N-dimethylethanolamine (1-16:1, 2-18:1) → H+ + S-adenosyl-L-homocysteine + phosphatidylcholine (1-16:1, 2-18:1) | endoplasmic reticulum membrane | 2.1.1.17, 2.1.1.71 | OPI3 | -
PC phospholipase B (1-16:1, 2-18:1), ER membrane | H2O + phosphatidylcholine (1-16:1, 2-18:1) → H+ + oleate + 1-acylglycerophosphocholine (16:1) | endoplasmic reticulum membrane | 3.1.1.5 | NTE1 | -
cholinephosphotransferase (1-16:1, 2-18:1), ER membrane | diglyceride (1-16:1, 2-18:1) + CDP-choline → H+ + CMP + phosphatidylcholine (1-16:1, 2-18:1) | endoplasmic reticulum membrane | 2.7.8.1, 2.7.8.2 | EPT1 or CPT1 | -
glycerol-3-phosphate acyltransferase (18:0), ER membrane | stearoyl-CoA + glycerol 3-phosphate → coenzyme A + 1-acyl-sn-glycerol 3-phosphate (18:0) | endoplasmic reticulum membrane | 2.3.1.15, 2.3.1.42 | GPT2 | -
1-acyl-sn-glycerol-3-phosphate acyltransferase (1-18:0, 2-16:1), ER membrane | palmitoleoyl-CoA(4-) + 1-acyl-sn-glycerol 3-phosphate (18:0) → coenzyme A + phosphatidate (1-18:0, 2-16:1) | endoplasmic reticulum membrane | 2.3.1.23, 2.3.1.51 | ALE1 | -
PA phosphatase (1-18:0, 2-16:1), ER membrane | H2O + phosphatidate (1-18:0, 2-16:1) → phosphate + diglyceride (1-18:0, 2-16:1) | endoplasmic reticulum membrane | 3.1.3.4 | PAH1 | -
DAG kinase (1-18:0, 2-16:1), ER membrane | diglyceride (1-18:0, 2-16:1) + CTP → H+ + phosphatidate (1-18:0, 2-16:1) + CDP | endoplasmic reticulum membrane | 2.7.1.174 | DGK1 | -
CDP-diacylglycerol synthase (1-18:0, 2-16:1), ER membrane | H+ + phosphatidate (1-18:0, 2-16:1) + CTP ⇌ diphosphate + CDP-diacylglycerol (1-18:0, 2-16:1) | endoplasmic reticulum membrane | 2.7.7.41 | CDS1 | -
PS synthase (1-18:0, 2-16:1), ER membrane | CDP-diacylglycerol (1-18:0, 2-16:1) + L-serine → H+ + CMP + phosphatidyl-L-serine (1-18:0, 2-16:1) | endoplasmic reticulum membrane | 2.7.8.8 | CHO1 | -
PI synthase (1-18:0, 2-16:1), ER membrane | CDP-diacylglycerol (1-18:0, 2-16:1) + myo-inositol → H+ + CMP + 1-phosphatidyl-1D-myo-inositol (1-18:0, 2-16:1) | endoplasmic reticulum membrane | 2.7.8.11 | PIS1 | -
ethanolaminephosphotransferase (1-18:0, 2-16:1), ER membrane | diglyceride (1-18:0, 2-16:1) + CDP-ethanolamine → H+ + CMP + phosphatidylethanolamine (1-18:0, 2-16:1) | endoplasmic reticulum membrane | 2.7.8.1, 2.7.8.2 | EPT1 | -
PE methyltransferase (1-18:0, 2-16:1), ER membrane | S-adenosyl-L-methionine + phosphatidylethanolamine (1-18:0, 2-16:1) → H+ + S-adenosyl-L-homocysteine + phosphatidyl-N-methylethanolamine (1-18:0, 2-16:1) | endoplasmic reticulum membrane | 2.1.1.17, 2.1.1.71 | CHO2 or OPI3 | -
phosphatidyl-N-methylethanolamine methyltransferase (1-18:0, 2-16:1), ER membrane | S-adenosyl-L-methionine + phosphatidyl-N-methylethanolamine (1-18:0, 2-16:1) → H+ + S-adenosyl-L-homocysteine + phosphatidyl-N,N-dimethylethanolamine (1-18:0, 2-16:1) | endoplasmic reticulum membrane | 2.1.1.17, 2.1.1.71 | OPI3 | -
phosphatidyl-N,N-dimethylethanolamine methyltransferase (1-18:0, 2-16:1), ER membrane | S-adenosyl-L-methionine + phosphatidyl-N,N-dimethylethanolamine (1-18:0, 2-16:1) → H+ + S-adenosyl-L-homocysteine + phosphatidylcholine (1-18:0, 2-16:1) | endoplasmic reticulum membrane | 2.1.1.17, 2.1.1.71 | OPI3 | -
PC phospholipase B (1-18:0, 2-16:1), ER membrane | H2O + phosphatidylcholine (1-18:0, 2-16:1) → H+ + palmitoleate + 1-acylglycerophosphocholine (18:0) | endoplasmic reticulum membrane | 3.1.1.5 | NTE1 | -
LPC phospholipase B (18:0), ER membrane | H2O + 1-acylglycerophosphocholine (18:0) → H+ + stearate + sn-glycero-3-phosphocholine | endoplasmic reticulum membrane | 3.1.1.5 | NTE1 | -
cholinephosphotransferase (1-18:0, 2-16:1), ER membrane | diglyceride (1-18:0, 2-16:1) + CDP-choline → H+ + CMP + phosphatidylcholine (1-18:0, 2-16:1) | endoplasmic reticulum membrane | 2.7.8.1, 2.7.8.2 | EPT1 or CPT1 | -
1-acyl-sn-glycerol-3-phosphate acyltransferase (1-18:0, 2-18:1), ER membrane | oleoyl-CoA + 1-acyl-sn-glycerol 3-phosphate (18:0) → coenzyme A + phosphatidate (1-18:0, 2-18:1) | endoplasmic reticulum membrane | 2.3.1.23, 2.3.1.51 | SLC1 or ALE1 | -
PA phosphatase (1-18:0, 2-18:1), ER membrane | H2O + phosphatidate (1-18:0, 2-18:1) → phosphate + diglyceride (1-18:0, 2-18:1) | endoplasmic reticulum membrane | 3.1.3.4 | PAH1 | -
DAG kinase (1-18:0, 2-18:1), ER membrane | diglyceride (1-18:0, 2-18:1) + CTP → H+ + phosphatidate (1-18:0, 2-18:1) + CDP | endoplasmic reticulum membrane | 2.7.1.174 | DGK1 | -
CDP-diacylglycerol synthase (1-18:0, 2-18:1), ER membrane | H+ + phosphatidate (1-18:0, 2-18:1) + CTP ⇌ diphosphate + CDP-diacylglycerol (1-18:0, 2-18:1) | endoplasmic reticulum membrane | 2.7.7.41 | CDS1 | -
PS synthase (1-18:0, 2-18:1), ER membrane | CDP-diacylglycerol (1-18:0, 2-18:1) + L-serine → H+ + CMP + phosphatidyl-L-serine (1-18:0, 2-18:1) | endoplasmic reticulum membrane | 2.7.8.8 | CHO1 | -
PI synthase (1-18:0, 2-18:1), ER membrane | CDP-diacylglycerol (1-18:0, 2-18:1) + myo-inositol → H+ + CMP + 1-phosphatidyl-1D-myo-inositol (1-18:0, 2-18:1) | endoplasmic reticulum membrane | 2.7.8.11 | PIS1 | -
ethanolaminephosphotransferase (1-18:0, 2-18:1), ER membrane | diglyceride (1-18:0, 2-18:1) + CDP-ethanolamine → H+ + CMP + phosphatidylethanolamine (1-18:0, 2-18:1) | endoplasmic reticulum membrane | 2.7.8.1, 2.7.8.2 | EPT1 | -
PE methyltransferase (1-18:0, 2-18:1), ER membrane | S-adenosyl-L-methionine + phosphatidylethanolamine (1-18:0, 2-18:1) → H+ + S-adenosyl-L-homocysteine + phosphatidyl-N-methylethanolamine (1-18:0, 2-18:1) | endoplasmic reticulum membrane | 2.1.1.17, 2.1.1.71 | CHO2 or OPI3 | -
phosphatidyl-N-methylethanolamine methyltransferase (1-18:0, 2-18:1), ER membrane | S-adenosyl-L-methionine + phosphatidyl-N-methylethanolamine (1-18:0, 2-18:1) → H+ + S-adenosyl-L-homocysteine + phosphatidyl-N,N-dimethylethanolamine (1-18:0, 2-18:1) | endoplasmic reticulum membrane | 2.1.1.17, 2.1.1.71 | OPI3 | -
phosphatidyl-N,N-dimethylethanolamine methyltransferase (1-18:0, 2-18:1), ER membrane | S-adenosyl-L-methionine + phosphatidyl-N,N-dimethylethanolamine (1-18:0, 2-18:1) → H+ + S-adenosyl-L-homocysteine + phosphatidylcholine (1-18:0, 2-18:1) | endoplasmic reticulum membrane | 2.1.1.17, 2.1.1.71 | OPI3 | -
PC phospholipase B (1-18:0, 2-18:1), ER membrane | H2O + phosphatidylcholine (1-18:0, 2-18:1) → H+ + oleate + 1-acylglycerophosphocholine (18:0) | endoplasmic reticulum membrane | 3.1.1.5 | NTE1 | -
cholinephosphotransferase (1-18:0, 2-18:1), ER membrane | diglyceride (1-18:0, 2-18:1) + CDP-choline → H+ + CMP + phosphatidylcholine (1-18:0, 2-18:1) | endoplasmic reticulum membrane | 2.7.8.1, 2.7.8.2 | EPT1 or CPT1 | -
glycerol-3-phosphate acyltransferase (18:1), ER membrane | oleoyl-CoA + glycerol 3-phosphate → coenzyme A + 1-acyl-sn-glycerol 3-phosphate (18:1) | endoplasmic reticulum membrane | 2.3.1.15, 2.3.1.42 | GPT2 | -
1-acyl-sn-glycerol-3-phosphate acyltransferase (1-18:1, 2-16:1), ER membrane | palmitoleoyl-CoA(4-) + 1-acyl-sn-glycerol 3-phosphate (18:1) → coenzyme A + phosphatidate (1-18:1, 2-16:1) | endoplasmic reticulum membrane | 2.3.1.23, 2.3.1.51 | ALE1 | -
PA phosphatase (1-18:1, 2-16:1), ER membrane | H2O + phosphatidate (1-18:1, 2-16:1) → phosphate + diglyceride (1-18:1, 2-16:1) | endoplasmic reticulum membrane | 3.1.3.4 | PAH1 | -
DAG kinase (1-18:1, 2-16:1), ER membrane | diglyceride (1-18:1, 2-16:1) + CTP → H+ + phosphatidate (1-18:1, 2-16:1) + CDP | endoplasmic reticulum membrane | 2.7.1.174 | DGK1 | -
CDP-diacylglycerol synthase (1-18:1, 2-16:1), ER membrane | H+ + phosphatidate (1-18:1, 2-16:1) + CTP ⇌ diphosphate + CDP-diacylglycerol (1-18:1, 2-16:1) | endoplasmic reticulum membrane | 2.7.7.41 | CDS1 | -
PS synthase (1-18:1, 2-16:1), ER membrane | CDP-diacylglycerol (1-18:1, 2-16:1) + L-serine → H+ + CMP + phosphatidyl-L-serine (1-18:1, 2-16:1) | endoplasmic reticulum membrane | 2.7.8.8 | CHO1 | -
PI synthase (1-18:1, 2-16:1), ER membrane | CDP-diacylglycerol (1-18:1, 2-16:1) + myo-inositol → H+ + CMP + 1-phosphatidyl-1D-myo-inositol (1-18:1, 2-16:1) | endoplasmic reticulum membrane | 2.7.8.11 | PIS1 | -
ethanolaminephosphotransferase (1-18:1, 2-16:1), ER membrane | diglyceride (1-18:1, 2-16:1) + CDP-ethanolamine → H+ + CMP + phosphatidylethanolamine (1-18:1, 2-16:1) | endoplasmic reticulum membrane | 2.7.8.1, 2.7.8.2 | EPT1 | -
PE methyltransferase (1-18:1, 2-16:1), ER membrane | S-adenosyl-L-methionine + phosphatidylethanolamine (1-18:1, 2-16:1) → H+ + S-adenosyl-L-homocysteine + phosphatidyl-N-methylethanolamine (1-18:1, 2-16:1) | endoplasmic reticulum membrane | 2.1.1.17, 2.1.1.71 | CHO2 or OPI3 | -
phosphatidyl-N-methylethanolamine methyltransferase (1-18:1, 2-16:1), ER membrane | S-adenosyl-L-methionine + phosphatidyl-N-methylethanolamine (1-18:1, 2-16:1) → H+ + S-adenosyl-L-homocysteine + phosphatidyl-N,N-dimethylethanolamine (1-18:1, 2-16:1) | endoplasmic reticulum membrane | 2.1.1.17, 2.1.1.71 | OPI3 | -
phosphatidyl-N,N-dimethylethanolamine methyltransferase (1-18:1, 2-16:1), ER membrane | S-adenosyl-L-methionine + phosphatidyl-N,N-dimethylethanolamine (1-18:1, 2-16:1) → H+ + S-adenosyl-L-homocysteine + phosphatidylcholine (1-18:1, 2-16:1) | endoplasmic reticulum membrane | 2.1.1.17, 2.1.1.71 | OPI3 | -
PC phospholipase B (1-18:1, 2-16:1), ER membrane | H2O + phosphatidylcholine (1-18:1, 2-16:1) → H+ + palmitoleate + 1-acylglycerophosphocholine (18:1) | endoplasmic reticulum membrane | 3.1.1.5 | NTE1 | -
LPC phospholipase B (18:1), ER membrane | H2O + 1-acylglycerophosphocholine (18:1) → H+ + oleate + sn-glycero-3-phosphocholine | endoplasmic reticulum membrane | 3.1.1.5 | NTE1 | -
cholinephosphotransferase (1-18:1, 2-16:1), ER membrane | diglyceride (1-18:1, 2-16:1) + CDP-choline → H+ + CMP + phosphatidylcholine (1-18:1, 2-16:1) | endoplasmic reticulum membrane | 2.7.8.1, 2.7.8.2 | EPT1 or CPT1 | -
1-acyl-sn-glycerol-3-phosphate acyltransferase (1-18:1, 2-18:1), ER membrane | oleoyl-CoA + 1-acyl-sn-glycerol 3-phosphate (18:1) → coenzyme A + phosphatidate (1-18:1, 2-18:1) | endoplasmic reticulum membrane | 2.3.1.23, 2.3.1.51 | SLC1 or ALE1 | -
PA phosphatase (1-18:1, 2-18:1), ER membrane | H2O + phosphatidate (1-18:1, 2-18:1) → phosphate + diglyceride (1-18:1, 2-18:1) | endoplasmic reticulum membrane | 3.1.3.4 | PAH1 | -
DAG kinase (1-18:1, 2-18:1), ER membrane | diglyceride (1-18:1, 2-18:1) + CTP → H+ + phosphatidate (1-18:1, 2-18:1) + CDP | endoplasmic reticulum membrane | 2.7.1.174 | DGK1 | -
CDP-diacylglycerol synthase (1-18:1, 2-18:1), ER membrane | H+ + phosphatidate (1-18:1, 2-18:1) + CTP ⇌ diphosphate + CDP-diacylglycerol (1-18:1, 2-18:1) | endoplasmic reticulum membrane | 2.7.7.41 | CDS1 | -
PS synthase (1-18:1, 2-18:1), ER membrane | CDP-diacylglycerol (1-18:1, 2-18:1) + L-serine → H+ + CMP + phosphatidyl-L-serine (1-18:1, 2-18:1) | endoplasmic reticulum membrane | 2.7.8.8 | CHO1 | -
PI synthase (1-18:1, 2-18:1), ER membrane | CDP-diacylglycerol (1-18:1, 2-18:1) + myo-inositol → H+ + CMP + 1-phosphatidyl-1D-myo-inositol (1-18:1, 2-18:1) | endoplasmic reticulum membrane | 2.7.8.11 | PIS1 | -
ethanolaminephosphotransferase (1-18:1, 2-18:1), ER membrane | diglyceride (1-18:1, 2-18:1) + CDP-ethanolamine → H+ + CMP + phosphatidylethanolamine (1-18:1, 2-18:1) | endoplasmic reticulum membrane | 2.7.8.1, 2.7.8.2 | EPT1 | -
PE methyltransferase (1-18:1, 2-18:1), ER membrane | S-adenosyl-L-methionine + phosphatidylethanolamine (1-18:1, 2-18:1) → H+ + S-adenosyl-L-homocysteine + phosphatidyl-N-methylethanolamine (1-18:1, 2-18:1) | endoplasmic reticulum membrane | 2.1.1.17, 2.1.1.71 | CHO2 or OPI3 | -
phosphatidyl-N-methylethanolamine methyltransferase (1-18:1, 2-18:1), ER membrane | S-adenosyl-L-methionine + phosphatidyl-N-methylethanolamine (1-18:1, 2-18:1) → H+ + S-adenosyl-L-homocysteine + phosphatidyl-N,N-dimethylethanolamine (1-18:1, 2-18:1) | endoplasmic reticulum membrane | 2.1.1.17, 2.1.1.71 | OPI3 | -
phosphatidyl-N,N-dimethylethanolamine methyltransferase (1-18:1, 2-18:1), ER membrane | S-adenosyl-L-methionine + phosphatidyl-N,N-dimethylethanolamine (1-18:1, 2-18:1) → H+ + S-adenosyl-L-homocysteine + phosphatidylcholine (1-18:1, 2-18:1) | endoplasmic reticulum membrane | 2.1.1.17, 2.1.1.71 | OPI3 | -
PC phospholipase B (1-18:1, 2-18:1), ER membrane | H2O + phosphatidylcholine (1-18:1, 2-18:1) → H+ + oleate + 1-acylglycerophosphocholine (18:1) | endoplasmic reticulum membrane | 3.1.1.5 | NTE1 | -
cholinephosphotransferase (1-18:1, 2-18:1), ER membrane | diglyceride (1-18:1, 2-18:1) + CDP-choline → H+ + CMP + phosphatidylcholine (1-18:1, 2-18:1) | endoplasmic reticulum membrane | 2.7.8.1, 2.7.8.2 | EPT1 or CPT1 | -
dihydroxyacetone phosphate acyltransferase (16:0), ER membrane | palmitoyl-CoA + dihydroxyacetone phosphate → coenzyme A + acylglycerone phosphate (16:0) | endoplasmic reticulum membrane | 2.3.1.15, 2.3.1.42 | SCT1 or GPT2 | -
acyl dhap reductase (16:0), ER membrane | H+ + NADPH + acylglycerone phosphate (16:0) → NADP(+) + 1-acyl-sn-glycerol 3-phosphate (16:0) | endoplasmic reticulum membrane | 1.1.1.101 | AYR1 | -
dihydroxyacetone phosphate acyltransferase (16:1), ER membrane | palmitoleoyl-CoA(4-) + dihydroxyacetone phosphate → coenzyme A + acylglycerone phosphate (16:1) | endoplasmic reticulum membrane | 2.3.1.15, 2.3.1.42 | SCT1 or GPT2 | -
acyl dhap reductase (16:1), ER membrane | H+ + NADPH + acylglycerone phosphate (16:1) → NADP(+) + 1-acyl-sn-glycerol 3-phosphate (16:1) | endoplasmic reticulum membrane | 1.1.1.101 | AYR1 | -
dihydroxyacetone phosphate acyltransferase (18:0), ER membrane | stearoyl-CoA + dihydroxyacetone phosphate → coenzyme A + acylglycerone phosphate (18:0) | endoplasmic reticulum membrane | 2.3.1.15, 2.3.1.42 | GPT2 | -
acyl dhap reductase (18:0), ER membrane | H+ + NADPH + acylglycerone phosphate (18:0) → NADP(+) + 1-acyl-sn-glycerol 3-phosphate (18:0) | endoplasmic reticulum membrane | 1.1.1.101 | AYR1 | -
dihydroxyacetone phosphate acyltransferase (18:1), ER membrane | oleoyl-CoA + dihydroxyacetone phosphate → coenzyme A + acylglycerone phosphate (18:1) | endoplasmic reticulum membrane | 2.3.1.15, 2.3.1.42 | GPT2 | -
acyl dhap reductase (18:1), ER membrane | H+ + NADPH + acylglycerone phosphate (18:1) → NADP(+) + 1-acyl-sn-glycerol 3-phosphate (18:1) | endoplasmic reticulum membrane | 1.1.1.101 | AYR1 | -
glycerol-3-phosphate acyltransferase (16:0), lipid particle | glycerol 3-phosphate + palmitoyl-CoA → coenzyme A + 1-acyl-sn-glycerol 3-phosphate (16:0) | lipid particle | 2.3.1.15, 2.3.1.42 | GPT2 | -
1-acyl-sn-glycerol-3-phosphate acyltransferase (1-16:0, 2-18:1), lipid particle | oleoyl-CoA + 1-acyl-sn-glycerol 3-phosphate (16:0) → coenzyme A + phosphatidate (1-16:0, 2-18:1) | lipid particle | 2.3.1.51, 3.1.1.3 | SLC1 or TGL4 or TGL5 | -
glycerol-3-phosphate acyltransferase (16:1), lipid particle | glycerol 3-phosphate + palmitoleoyl-CoA(4-) → coenzyme A + 1-acyl-sn-glycerol 3-phosphate (16:1) | lipid particle | 2.3.1.15, 2.3.1.42 | GPT2 | -
1-acyl-sn-glycerol-3-phosphate acyltransferase (1-16:1, 2-18:1), lipid particle | oleoyl-CoA + 1-acyl-sn-glycerol 3-phosphate (16:1) → coenzyme A + phosphatidate (1-16:1, 2-18:1) | lipid particle | 2.3.1.51, 3.1.1.3 | SLC1 or TGL4 or TGL5 | -
glycerol-3-phosphate acyltransferase (18:0), lipid particle | glycerol 3-phosphate + stearoyl-CoA → coenzyme A + 1-acyl-sn-glycerol 3-phosphate (18:0) | lipid particle | 2.3.1.15, 2.3.1.42 | GPT2 | -
1-acyl-sn-glycerol-3-phosphate acyltransferase (1-18:0, 2-18:1), lipid particle | oleoyl-CoA + 1-acyl-sn-glycerol 3-phosphate (18:0) → coenzyme A + phosphatidate (1-18:0, 2-18:1) | lipid particle | 2.3.1.51, 3.1.1.3 | SLC1 or TGL4 or TGL5 | -
glycerol-3-phosphate acyltransferase (18:1), lipid particle | glycerol 3-phosphate + oleoyl-CoA → coenzyme A + 1-acyl-sn-glycerol 3-phosphate (18:1) | lipid particle | 2.3.1.15, 2.3.1.42 | GPT2 | -
1-acyl-sn-glycerol-3-phosphate acyltransferase (1-18:1, 2-18:1), lipid particle | oleoyl-CoA + 1-acyl-sn-glycerol 3-phosphate (18:1) → coenzyme A + phosphatidate (1-18:1, 2-18:1) | lipid particle | 2.3.1.51, 3.1.1.3 | SLC1 or TGL4 or TGL5 | -
dihydroxyacetone phosphate acyltransferase (16:0), lipid particle | dihydroxyacetone phosphate + palmitoyl-CoA → coenzyme A + acylglycerone phosphate (16:0) | lipid particle | 2.3.1.15, 2.3.1.42 | GPT2 | -
acyl dhap reductase (16:0), lipid particle | H+ + acylglycerone phosphate (16:0) + NADPH → 1-acyl-sn-glycerol 3-phosphate (16:0) + NADP(+) | lipid particle | 1.1.1.101 | AYR1 | -
dihydroxyacetone phosphate acyltransferase (16:1), lipid particle | dihydroxyacetone phosphate + palmitoleoyl-CoA(4-) → coenzyme A + acylglycerone phosphate (16:1) | lipid particle | 2.3.1.15, 2.3.1.42 | GPT2 | -
acyl dhap reductase (16:1), lipid particle | H+ + acylglycerone phosphate (16:1) + NADPH → 1-acyl-sn-glycerol 3-phosphate (16:1) + NADP(+) | lipid particle | 1.1.1.101 | AYR1 | -
dihydroxyacetone phosphate acyltransferase (18:0), lipid particle | dihydroxyacetone phosphate + stearoyl-CoA → coenzyme A + acylglycerone phosphate (18:0) | lipid particle | 2.3.1.15, 2.3.1.42 | GPT2 | -
acyl dhap reductase (18:0), lipid particle | H+ + acylglycerone phosphate (18:0) + NADPH → 1-acyl-sn-glycerol 3-phosphate (18:0) + NADP(+) | lipid particle | 1.1.1.101 | AYR1 | -
dihydroxyacetone phosphate acyltransferase (18:1), lipid particle | dihydroxyacetone phosphate + oleoyl-CoA → coenzyme A + acylglycerone phosphate (18:1) | lipid particle | 2.3.1.15, 2.3.1.42 | GPT2 | -
acyl dhap reductase (18:1), lipid particle | H+ + acylglycerone phosphate (18:1) + NADPH → 1-acyl-sn-glycerol 3-phosphate (18:1) + NADP(+) | lipid particle | 1.1.1.101 | AYR1 | -
CDP-diacylglycerol synthase (1-16:0, 2-16:1), mitochondrial membrane | phosphatidate (1-16:0, 2-16:1) + CTP + H+ ⇌ diphosphate + CDP-diacylglycerol (1-16:0, 2-16:1) | mitochondrial membrane | 2.7.7.41 | CDS1 | -
phosphatidylglycerolphosphate synthase (1-16:0, 2-16:1), mitochondrial membrane | CDP-diacylglycerol (1-16:0, 2-16:1) + glycerol 3-phosphate → H+ + CMP + 3-(3-sn-phosphatidyl)-sn-glycerol 1-phosphate (1-16:0, 2-16:1) | mitochondrial membrane | 2.7.8.5 | PGS1 | -
PGP phosphatase (1-16:0, 2-16:1), mitochondrial membrane | 3-(3-sn-phosphatidyl)-sn-glycerol 1-phosphate (1-16:0, 2-16:1) + H2O → phosphatidylglycerol (1-16:0, 2-16:1) + phosphate | mitochondrial membrane | 3.1.3.27 | GEP4 | -
CL synthase (1-16:0, 2-16:1, 3-16:0, 4-16:1), mitochondrial membrane | CDP-diacylglycerol (1-16:0, 2-16:1) + phosphatidylglycerol (1-16:0, 2-16:1) → H+ + CMP + cardiolipin (1-16:0, 2-16:1, 3-16:0, 4-16:1) | mitochondrial membrane | 2.7.8.41 | CRD1 | -
CL (1-16:0, 2-16:1, 3-16:0, 4-16:1) phospholipase (1-position), mitochondrial membrane | H2O + cardiolipin (1-16:0, 2-16:1, 3-16:0, 4-16:1) → H+ + monolysocardiolipin (2-16:1, 3-16:0, 4-16:1) + palmitate | mitochondrial membrane | 3.5.1.- | CLD1 | -
MLCL (2-16:1, 3-16:0, 4-16:1):PC (1-16:0, 2-16:1) acyltransferase, mitochondrial membrane | monolysocardiolipin (2-16:1, 3-16:0, 4-16:1) + phosphatidylcholine (1-16:0, 2-16:1) ⇌ cardiolipin (1-16:1, 2-16:1, 3-16:0, 4-16:1) + 1-acylglycerophosphocholine (16:0) | mitochondrial membrane | 2.3.1.23 | TAZ1 | -
CL (1-16:1, 2-16:1, 3-16:0, 4-16:1) phospholipase (3-position), mitochondrial membrane | H2O + cardiolipin (1-16:1, 2-16:1, 3-16:0, 4-16:1) → H+ + palmitate + monolysocardiolipin (1-16:1, 2-16:1, 4-16:1) | mitochondrial membrane | 3.5.1.- | CLD1 | -
MLCL (1-16:1, 2-16:1, 4-16:1):PC (1-16:0, 2-16:1) acyltransferase, mitochondrial membrane | monolysocardiolipin (1-16:1, 2-16:1, 4-16:1) + phosphatidylcholine (1-16:0, 2-16:1) ⇌ cardiolipin (1-16:1, 2-16:1, 3-16:1, 4-16:1) + 1-acylglycerophosphocholine (16:0) | mitochondrial membrane | 2.3.1.23 | TAZ1 | -
MLCL (2-16:1, 3-16:1, 4-16:1):PC (1-16:0, 2-16:1) acyltransferase, mitochondrial membrane | monolysocardiolipin (2-16:1, 3-16:1, 4-16:1) + phosphatidylcholine (1-16:0, 2-16:1) ⇌ cardiolipin (1-16:1, 2-16:1, 3-16:1, 4-16:1) + 1-acylglycerophosphocholine (16:0) | mitochondrial membrane | 2.3.1.23 | TAZ1 | -
MLCL (2-16:1, 3-16:1, 4-16:1):PC (1-16:1, 2-16:1) acyltransferase, mitochondrial membrane | monolysocardiolipin (2-16:1, 3-16:1, 4-16:1) + phosphatidylcholine (1-16:1, 2-16:1) ⇌ cardiolipin (1-16:1, 2-16:1, 3-16:1, 4-16:1) + 1-acylglycerophosphocholine (16:1) | mitochondrial membrane | 2.3.1.23 | TAZ1 | -
MLCL (2-16:1, 3-16:1, 4-16:1):PC (1-18:0, 2-16:1) acyltransferase, mitochondrial membrane | monolysocardiolipin (2-16:1, 3-16:1, 4-16:1) + phosphatidylcholine (1-18:0, 2-16:1) ⇌ cardiolipin (1-16:1, 2-16:1, 3-16:1, 4-16:1) + 1-acylglycerophosphocholine (18:0) | mitochondrial membrane | 2.3.1.23 | TAZ1 | -
MLCL (2-16:1, 3-16:1, 4-16:1):PC (1-18:1, 2-16:1) acyltransferase, mitochondrial membrane | monolysocardiolipin (2-16:1, 3-16:1, 4-16:1) + phosphatidylcholine (1-18:1, 2-16:1) ⇌ cardiolipin (1-16:1, 2-16:1, 3-16:1, 4-16:1) + 1-acylglycerophosphocholine (18:1) | mitochondrial membrane | 2.3.1.23 | TAZ1 | -
MLCL (1-16:1, 2-16:1, 4-16:1):PC (1-16:1, 2-16:1) acyltransferase, mitochondrial membrane | monolysocardiolipin (1-16:1, 2-16:1, 4-16:1) + phosphatidylcholine (1-16:1, 2-16:1) ⇌ cardiolipin (1-16:1, 2-16:1, 3-16:1, 4-16:1) + 1-acylglycerophosphocholine (16:1) | mitochondrial membrane | 2.3.1.23 | TAZ1 | -
MLCL (1-16:1, 2-16:1, 4-16:1):PC (1-18:0, 2-16:1) acyltransferase, mitochondrial membrane | monolysocardiolipin (1-16:1, 2-16:1, 4-16:1) + phosphatidylcholine (1-18:0, 2-16:1) ⇌ cardiolipin (1-16:1, 2-16:1, 3-16:1, 4-16:1) + 1-acylglycerophosphocholine (18:0) | mitochondrial membrane | 2.3.1.23 | TAZ1 | -
MLCL (1-16:1, 2-16:1, 4-16:1):PC (1-18:1, 2-16:1) acyltransferase, mitochondrial membrane | monolysocardiolipin (1-16:1, 2-16:1, 4-16:1) + phosphatidylcholine (1-18:1, 2-16:1) ⇌ cardiolipin (1-16:1, 2-16:1, 3-16:1, 4-16:1) + 1-acylglycerophosphocholine (18:1) | mitochondrial membrane | 2.3.1.23 | TAZ1 | -
MLCL (2-16:1, 3-16:0, 4-16:1):PC (1-18:1, 2-16:1) acyltransferase, mitochondrial membrane | monolysocardiolipin (2-16:1, 3-16:0, 4-16:1) + phosphatidylcholine (1-18:1, 2-16:1) ⇌ cardiolipin (1-16:1, 2-16:1, 3-16:0, 4-16:1) + 1-acylglycerophosphocholine (18:1) | mitochondrial membrane | 2.3.1.23 | TAZ1 | -
MLCL (2-16:1, 3-16:0, 4-16:1):PC (1-16:1, 2-16:1) acyltransferase, mitochondrial membrane | monolysocardiolipin (2-16:1, 3-16:0, 4-16:1) + phosphatidylcholine (1-16:1, 2-16:1) ⇌ cardiolipin (1-16:1, 2-16:1, 3-16:0, 4-16:1) + 1-acylglycerophosphocholine (16:1) | mitochondrial membrane | 2.3.1.23 | TAZ1 | -
MLCL (2-16:1, 3-16:0, 4-16:1):PC (1-18:0, 2-16:1) acyltransferase, mitochondrial membrane | monolysocardiolipin (2-16:1, 3-16:0, 4-16:1) + phosphatidylcholine (1-18:0, 2-16:1) ⇌ cardiolipin (1-16:1, 2-16:1, 3-16:0, 4-16:1) + 1-acylglycerophosphocholine (18:0) | mitochondrial membrane | 2.3.1.23 | TAZ1 | -
MLCL (2-16:1, 3-16:0, 4-16:1):PC (1-18:0, 2-18:1) acyltransferase, mitochondrial membrane | monolysocardiolipin (2-16:1, 3-16:0, 4-16:1) + phosphatidylcholine (1-18:0, 2-18:1) ⇌ cardiolipin (1-18:1, 2-16:1, 3-16:0, 4-16:1) + 1-acylglycerophosphocholine (18:0) | mitochondrial membrane | 2.3.1.23 | TAZ1 | -
CL (1-18:1, 2-16:1, 3-16:0, 4-16:1) phospholipase (3-position), mitochondrial membrane | H2O + cardiolipin (1-18:1, 2-16:1, 3-16:0, 4-16:1) → H+ + palmitate + monolysocardiolipin (1-18:1, 2-16:1, 4-16:1) | mitochondrial membrane | 3.5.1.- | CLD1 | -
MLCL (1-18:1, 2-16:1, 4-16:1):PC (1-16:0, 2-16:1) acyltransferase, mitochondrial membrane | monolysocardiolipin (1-18:1, 2-16:1, 4-16:1) + phosphatidylcholine (1-16:0, 2-16:1) ⇌ cardiolipin (1-18:1, 2-16:1, 3-16:1, 4-16:1) + 1-acylglycerophosphocholine (16:0) | mitochondrial membrane | 2.3.1.23 | TAZ1 | -